One subsystem of The Consensus Genome-Scale Metabolic Model of Yeast (hongzhonglu/digital_cell_course), a genome-scale metabolic model of Saccharomyces cerevisiae S288C: 10 reactions and 9 genes.

1. 4-amino-4-deoxychorismate synthase, EC 2.6.1.85
   chorismate + L-glutamine => 4-amino-4-deoxychorismate + L-glutamate  (cytoplasm)
   Genes: ABZ1
   KEGG R01716; MetaNetX MNXR95440

2. 4-aminobenzoate synthase, EC 4.1.3.38
   4-amino-4-deoxychorismate => 4-aminobenzoate + H+ + pyruvate  (cytoplasm)
   Genes: ABZ2
   KEGG R05553; MetaNetX MNXR95436

3. dihydrofolate synthase, EC 6.3.2.12
   7,8-dihydropteroate + ATP + L-glutamate => ADP + dihydrofolic acid + H+ + phosphate  (cytoplasm)
   Genes: FOL3
   Evidence: PMID 11731153
   KEGG R02237; MetaNetX MNXR140043
   Note: MetaNetX ID curated (PR #220)

4. dihydrofolate reductase, EC 1.5.1.3
   dihydrofolic acid + H+ + NADPH => NADP(+) + THF  (cytoplasm)
   Genes: DFR1
   KEGG R00939; MetaNetX MNXR97401

5. tetrahydrofolate:L-glutamate gamma-ligase (ADP-forming), EC 6.3.2.17
   ATP + L-glutamate + THF <=> 5,6,7,8-tetrahydrofolyl-L-glutamic acid + ADP + H+ + phosphate  (cytoplasm)
   Genes: RMA1 or MET7
   Evidence: PMID 10799479, 21190580
   KEGG R00942; MetaNetX MNXR143412
   Note: MetaNetX ID curated (PR #220)

6. dihydroneopterin aldolase, EC 2.5.1.15, 2.7.6.3, 4.1.2.25
   7,8-dihydroneopterin => 2-amino-6-(hydroxymethyl)-7,8-dihydropteridin-4-ol + glycolaldehyde  (mitochondrion)
   Genes: FOL1
   KEGG R03504; MetaNetX MNXR97415

7. dihydropteroate synthase, EC 2.5.1.15, 2.7.6.3, 4.1.2.25
   2-amino-6-(hydroxymethyl)-7,8-dihydropteridin-4-ol + 4-aminobenzoate => 7,8-dihydropteroate + H2O  (mitochondrion)
   Genes: FOL1
   KEGG R03066; MetaNetX MNXR140386
   Note: MetaNetX ID curated (PR #220)

8. GTP cyclohydrolase I, EC 3.5.4.16
   GTP + H2O => 7,8-dihydroneopterin 3'-triphosphate + formate + H+  (cytoplasm)
   Genes: FOL2
   KEGG R00424; MetaNetX MNXR100453

9. dihydroneopterin triphosphate pyrophosphatase
   7,8-dihydroneopterin 3'-triphosphate + H2O => 7,8-dihydroneopterin 3'-phosphate + diphosphate + H+  (cytoplasm)
   KEGG R04638; MetaNetX MNXR97680

10. dihydroneopterin monophosphate dephosphorylase, EC 3.6.-.-
   7,8-dihydroneopterin 3'-phosphate + H2O => 7,8-dihydroneopterin + phosphate  (cytoplasm)
   Genes: GET3
   KEGG R04621; MetaNetX MNXR126238
   Note: MetaNetX ID curated (PR #220)

Genes: ABZ1, ABZ2, DFR1, FOL3, FOL1, GET3, FOL2, RMA1, MET7

Subsystem: Folate biosynthesis